One subsystem of ecoli_k12 (kshitijtandon/fisabio-gapseq-workshop), a genome-scale metabolic model of an organism or community that the file does not name: 7 reactions and 3 genes.

- ATP + CoA + Acetate => PPi + H+ + AMP + Acetyl-CoA in the cytosol. Acetate:CoA ligase (AMP-forming) (EC 6.2.1.1), encoded by NP_414869.1 or NP_418493.1.
- ATP + Acetate => PPi + Acetyl adenylate in the cytosol. ATP:acetate adenylyltransferase (EC 6.2.1.1), encoded by NP_414869.1 or NP_418493.1.
- CoA + Acetyl adenylate => H+ + AMP + Acetyl-CoA in the cytosol. acetyl adenylate:CoA acetyltransferase (EC 6.2.1.1), encoded by NP_414869.1 or NP_418493.1.
- 2-Oxoglutarate + L-Leucine <=> L-Glutamate + 4MOP in the cytosol. L-Leucine:2-oxoglutarate aminotransferase (EC 2.6.1.42), encoded by YP_026247.1.
- 2-Oxoglutarate + L-Valine <=> L-Glutamate + 3-Methyl-2-oxobutanoate in the cytosol. L-Valine:2-oxoglutarate aminotransferase (EC 2.6.1.42), encoded by YP_026247.1.
- 2-Oxoglutarate + L-Isoleucine <=> L-Glutamate + 3MOP in the cytosol. L-Isoleucine:2-oxoglutarate aminotransferase (EC 2.6.1.42), encoded by YP_026247.1.
- CoA + 2-Oxobutyrate + 2 Oxidizedferredoxin => H+ + CO2 + Propionyl-CoA + 2 Reducedferredoxin in the cytosol. 2-oxobutanoate:ferredoxin 2-oxidoreductase (CoA-propionylating) (EC 1.2.7.1, 1.2.7.2), no gene assigned.

Genes: NP_414869.1, NP_418493.1, YP_026247.1

Subsystem: L-isoleucine biosynthesis V